One subsystem of filtered-Reactions.tbl (DriesClose/Validation-PaRMMoSaHN), a genome-scale metabolic model of an organism or community that the file does not name: 19 reactions and 2 genes.

1. Succinyl-CoA:acetyl-CoA C-acyltransferase, EC 2.3.1.9, 2.3.1.16
   CoA + 3-Oxoadipyl-CoA → Acetyl-CoA + Succinyl-CoA  (cytosol)
   Genes: MAHDIM_08525 or MAHDIM_10125
   KEGG R00829; MetaNetX MNXR94967

2. acetyl-CoA:propanoyl-CoA 2-C-acetyltransferase, EC 2.3.1.9, 2.3.1.16
   Acetyl-CoA + Propionyl-CoA ⇌ CoA + 2-Methylacetoacetyl-CoA  (cytosol)
   Genes: MAHDIM_08525 or MAHDIM_10125
   KEGG R00927; MetaNetX MNXR95195

3. butanoyl-CoA:acetyl-CoA C-butanoyltransferase, EC 2.3.1.9, 2.3.1.16
   Acetyl-CoA + Butyryl-CoA ⇌ CoA + 3-Oxohexanoyl-CoA  (cytosol)
   Genes: MAHDIM_08525 or MAHDIM_10125
   KEGG R01177; MetaNetX MNXR95196

4. Octanoyl-CoA:acetyl-CoA C-acyltransferase, EC 2.3.1.9, 2.3.1.16
   Acetyl-CoA + Octanoyl-CoA ⇌ CoA + 3-Oxodecanoyl-CoA  (cytosol)
   Genes: MAHDIM_08525 or MAHDIM_10125
   KEGG R03778; MetaNetX MNXR95198

5. myristoyl-CoA:acetylCoA C-myristoyltransferase, EC 2.3.1.9, 2.3.1.16
   Acetyl-CoA + Myristoyl-CoA ⇌ CoA + 3-Oxopalmitoyl-CoA  (cytosol)
   Genes: MAHDIM_08525 or MAHDIM_10125
   KEGG R03991; MetaNetX MNXR95203

6. Decanoyl-CoA:acetyl-CoA C-acyltransferase, EC 2.3.1.9, 2.3.1.16
   Acetyl-CoA + Decanoyl-CoA ⇌ CoA + 3-Oxododecanoyl-CoA  (cytosol)
   Genes: MAHDIM_08525 or MAHDIM_10125
   KEGG R04742; MetaNetX MNXR95200

7. Hexanoyl-CoA:acetyl-CoA C-acyltransferase, EC 2.3.1.9, 2.3.1.16
   Acetyl-CoA + Hexanoyl-CoA ⇌ CoA + 3-Oxooctanoyl-CoA  (cytosol)
   Genes: MAHDIM_08525 or MAHDIM_10125
   KEGG R04747; MetaNetX MNXR109092

8. rxn03796, EC 2.3.1.9, 2.3.1.16
   CoA + Benzoyl acetyl-CoA ⇌ H+ + Acetyl-CoA + Benzoyl-CoA  (cytosol)
   Genes: MAHDIM_08525 or MAHDIM_10125
   KEGG R05506; MetaNetX MNXR109642

9. Acyl-CoA:acetyl-CoA C-acyltransferase, EC 2.3.1.9, 2.3.1.16
   Acetyl-CoA + Acyl-CoA ⇌ CoA + 3-Oxoacyl-CoA  (cytosol)
   Genes: MAHDIM_08525 or MAHDIM_10125
   KEGG R00391; MetaNetX MNXR100928

10. Lauroyl-CoA:acetyl-CoA C-acyltransferase, EC 2.3.1.9, 2.3.1.16
   Acetyl-CoA + Lauroyl-CoA ⇌ CoA + 3-Oxotetradecanoyl-CoA  (cytosol)
   Genes: MAHDIM_08525 or MAHDIM_10125
   KEGG R03858; MetaNetX MNXR95201

11. rxn07681, EC 2.3.1.9, 2.3.1.16
   Acetyl-CoA + OPC6-CoA ⇌ CoA + 3-Oxo-OPC8-CoA  (cytosol)
   Genes: MAHDIM_08525 or MAHDIM_10125
   KEGG R07891; MetaNetX MNXR111474

12. rxn07685, EC 2.3.1.9, 2.3.1.16
   Acetyl-CoA + OPC4-CoA ⇌ CoA + 3-Oxo-OPC6-CoA  (cytosol)
   Genes: MAHDIM_08525 or MAHDIM_10125
   KEGG R07895; MetaNetX MNXR111478

13. rxn07689, EC 2.3.1.9, 2.3.1.16
   Acetyl-CoA + (+)-7-Isojasmonic acid CoA ⇌ CoA + 3-Oxo-OPC4-CoA  (cytosol)
   Genes: MAHDIM_08525 or MAHDIM_10125
   KEGG R07899; MetaNetX MNXR111482

14. rxn07727, EC 2.3.1.9, 2.3.1.16
   Acetyl-CoA + (4Z,7Z,10Z,13Z,16Z,19Z)-Docosahexaenoyl-CoA ⇌ CoA + (6Z,9Z,12Z,15Z,18Z,21Z)-3-Oxotetracosahexa-6,9,12,15,18,21-enoyl-CoA  (cytosol)
   Genes: MAHDIM_08525 or MAHDIM_10125
   KEGG R07937; MetaNetX MNXR111520

15. rxn07743, EC 2.3.1.9, 2.3.1.16
   Acetyl-CoA + (4Z,7Z,10Z,13Z,16Z)-Docosapentaenoyl-CoA ⇌ CoA + (6Z,9Z,12Z,15Z,18Z)-3-Oxotetracosapenta-6,9,12,15,18-enoyl-CoA  (cytosol)
   Genes: MAHDIM_08525 or MAHDIM_10125
   KEGG R07953; MetaNetX MNXR111536

16. 7-methyl-3-oxo-6-octenoyl-CoA:acetyl-CoA C-acyltransferase, EC 2.3.1.9, 2.3.1.16
   CoA + 7-Methyl-3-oxo-6-octenoyl-CoA ⇌ Acetyl-CoA + 5-Methylhex-4-enoyl-CoA  (cytosol)
   Genes: MAHDIM_08525 or MAHDIM_10125
   KEGG R08091; MetaNetX MNXR111670

17. 3-methylcrotonyl-CoA:acetyl-CoA C-acyltransferase, EC 2.3.1.9, 2.3.1.16
   CoA + 5-Methyl-3-oxo-4-hexenoyl-CoA ⇌ H+ + Acetyl-CoA + Dimethylacryloyl-CoA  (cytosol)
   Genes: MAHDIM_08525 or MAHDIM_10125
   KEGG R08095; MetaNetX MNXR111674

18. acetyl-CoA C-acyltransferase, putative / 3-ketoacyl-CoA thiolase, putative, EC 2.3.1.9, 2.3.1.16
   CoA + 3alpha,7alpha-Dihydroxy-5beta-24-oxocholestanoyl-CoA → Propionyl-CoA + Chenodeoxyglycocholoyl-CoA  (cytosol)
   Genes: MAHDIM_08525 or MAHDIM_10125

19. 3-ketoacyl-CoA thiolase, EC 2.3.1.9, 2.3.1.16
   CoA + 3-Oxostearoyl-CoA → H+ + Acetyl-CoA + Palmitoyl-CoA  (cytosol)
   Genes: MAHDIM_08525 or MAHDIM_10125

Genes: MAHDIM_08525, MAHDIM_10125

Subsystem: (8E,10E)-dodeca-8,10-dienol biosynthesis